One subsystem of bin53.fa_assembly.RAST.mdl (vicru93/Community-scale-metabolic-modelling-in-AD), a genome-scale metabolic model of an organism or community that the file does not name: 10 reactions and 23 genes.
The model file names no subsystems; reactions are grouped by the subsystem or pathway that their identifiers have in BiGG, VMH, KEGG or MetaCyc, so a group may be only a fragment of its pathway.

- 2-Oxoglutarate + L-histidinol-phosphate ⇌ L-Glutamate + imidazole acetol-phosphate in the cytosol. 5-Amino-2-oxopentanoate:2-oxoglutarate aminotransferase (EC 2.6.1.9), encoded by bin53.fa_assembly.RAST.CDS.1576_mRNA and bin53.fa_assembly.RAST.CDS.2323_mRNA and bin53.fa_assembly.RAST.CDS.2323 and bin53.fa_assembly.RAST.CDS.71_mRNA and bin53.fa_assembly.RAST.CDS.71 and bin53.fa_assembly.RAST.CDS.1576.
- ATP + PRPP → PPi + H+ + Phosphoribosyl-ATP in the cytosol. 1-(5-phospho-D-ribosyl)-ATP:diphosphate phospho-alpha-D-ribosyl-transferase (EC 2.4.2.17), encoded by bin53.fa_assembly.RAST.CDS.1217 or bin53.fa_assembly.RAST.CDS.2882.
- H2O + Phosphoribosyl-ATP → PPi + 2 H+ + Phosphoribosyl-AMP in the cytosol. Phosphoribosyl-ATP pyrophosphohydrolase (EC 3.6.1.31), encoded by bin53.fa_assembly.RAST.CDS.76.
- H2O + Phosphoribosyl-AMP ⇌ phosphoribosylformiminoaicar-phosphate in the cytosol. 1-(5-phospho-D-ribosyl)-AMP 1,6-hydrolase (EC 3.5.4.19), encoded by bin53.fa_assembly.RAST.CDS.76.
- H+ + phosphoribosylformiminoaicar-phosphate ⇌ phosphoribulosylformimino-AICAR-phosphate in the cytosol. N-(5'-Phospho-D-ribosylformimino)-5-amino-1- (5''-phospho-D-ribosyl)-4-imidazolecarboxamide ketol-isomerase (EC 5.3.1.16), encoded by bin53.fa_assembly.RAST.CDS.74 and bin53.fa_assembly.RAST.CDS.74_mRNA.
- L-Glutamine + phosphoribulosylformimino-AICAR-phosphate → L-Glutamate + 2 H+ + D-erythro-imidazol-glycerol-phosphate + AICAR in the cytosol. Imidazole-glycerol-3-phosphate synthase (EC 4.1.3.-, 2.4.2.-, 4.3.2.10), encoded by bin53.fa_assembly.RAST.CDS.73_mRNA and bin53.fa_assembly.RAST.CDS.73 and bin53.fa_assembly.RAST.CDS.75_mRNA and bin53.fa_assembly.RAST.CDS.75.
- D-erythro-imidazol-glycerol-phosphate → H2O + imidazole acetol-phosphate in the cytosol. D-erythro-1-(Imidazol-4-yl)glycerol 3-phosphate hydro-lyase (EC 4.2.1.19), encoded by bin53.fa_assembly.RAST.CDS.72_mRNA and bin53.fa_assembly.RAST.CDS.72.
- H2O + L-histidinol-phosphate → Phosphate + L-Histidinol in the cytosol. L-Histidinol-phosphate phosphohydrolase (EC 3.1.3.15), no gene assigned.
- NAD + L-Histidinol ⇌ NADH + H+ + L-Histidinal in the cytosol. L-Histidinol:NAD+ oxidoreductase (EC 1.1.1.23), encoded by bin53.fa_assembly.RAST.CDS.1577_mRNA and bin53.fa_assembly.RAST.CDS.2324_mRNA and bin53.fa_assembly.RAST.CDS.2881_mRNA and bin53.fa_assembly.RAST.CDS.2881 and bin53.fa_assembly.RAST.CDS.1577 and bin53.fa_assembly.RAST.CDS.2324.
- H2O + NAD + L-Histidinal → NADH + 2 H+ + L-Histidine in the cytosol. L-Histidinal:NAD+ oxidoreductase (EC 1.1.1.23), encoded by bin53.fa_assembly.RAST.CDS.1577_mRNA and bin53.fa_assembly.RAST.CDS.2324_mRNA and bin53.fa_assembly.RAST.CDS.2881_mRNA and bin53.fa_assembly.RAST.CDS.2881 and bin53.fa_assembly.RAST.CDS.1577 and bin53.fa_assembly.RAST.CDS.2324.

Genes: bin53.fa_assembly.RAST.CDS.1576_mRNA, bin53.fa_assembly.RAST.CDS.2323_mRNA, bin53.fa_assembly.RAST.CDS.2323, bin53.fa_assembly.RAST.CDS.71_mRNA, bin53.fa_assembly.RAST.CDS.71, bin53.fa_assembly.RAST.CDS.1576, bin53.fa_assembly.RAST.CDS.1217, bin53.fa_assembly.RAST.CDS.2882, bin53.fa_assembly.RAST.CDS.1577_mRNA, bin53.fa_assembly.RAST.CDS.2324_mRNA, bin53.fa_assembly.RAST.CDS.2881_mRNA, bin53.fa_assembly.RAST.CDS.2881, bin53.fa_assembly.RAST.CDS.1577, bin53.fa_assembly.RAST.CDS.2324, bin53.fa_assembly.RAST.CDS.76, bin53.fa_assembly.RAST.CDS.74, bin53.fa_assembly.RAST.CDS.74_mRNA, bin53.fa_assembly.RAST.CDS.73_mRNA, bin53.fa_assembly.RAST.CDS.73, bin53.fa_assembly.RAST.CDS.75_mRNA, bin53.fa_assembly.RAST.CDS.75, bin53.fa_assembly.RAST.CDS.72_mRNA, bin53.fa_assembly.RAST.CDS.72

Subsystem: Histidine metabolism